blankName (saracardoso/Metabolic_Models): Glucocorticoid biosynthesis
Organism: Homo sapiens
11 reactions and 8 genes.

1. MAR01979, EC 1.1.1.145
   NAD+ + pregnenolone => H+ + NADH + pregn-5-ene-3,20-dione  (cytosol)
   Genes: HSD3B1 or HSD3B2
   Evidence: PMID 2243100, 2770297, 1944309, 12832414 Closed in the default model.

2. MAR01980, EC 5.3.3.1
   pregn-5-ene-3,20-dione => progesterone  (cytosol)
   Genes: HSD3B1 or HSD3B2
   Evidence: PMID 2243100, 2770297, 1944309, 12832414 Closed in the default model.

3. MAR01981, EC 1.14.99.9
   H+ + NADPH + O2 + progesterone => 17alpha-hydroxyprogesterone + H2O + NADP+  (cytosol)
   Genes: CYP17A1
   Evidence: PMID 10406467 Closed in the default model.

4. MAR01985, EC 1.14.99.-
   17alpha-hydroxyprogesterone + NADPH + O2 => 4-androstene-3,17-dione + acetate + H2O + NADP+  (cytosol)
   Genes: CYP17A1 or BCO2
   Evidence: PMID 7578007, 10049998, 10049998, 7578007 Closed in the default model.

5. MAR01988, EC 1.14.99.10
   17alpha-hydroxyprogesterone + H+ + NADPH + O2 => 11-deoxycortisol + H2O + NADP+  (cytosol)
   Genes: CYP21A2
   Evidence: PMID 3487786, 3038528 Closed in the default model.

6. MAR01987, EC 1.14.99.-
   17alpha-hydroxyprogesterone + NADPH + O2 <=> 4-androstene-3,17-dione + acetate + H2O + NADP+  (endoplasmic reticulum)
   Genes: CYP17A1 or BCO2
   Evidence: PMID 7578007, 10049998, 10049998, 7578007

7. MAR01995, EC 1.14.15.4
   11-deoxycortisol + H+ + NADPH + O2 => cortisol + H2O + NADP+  (mitochondria)
   Genes: CYP11B1 or CYP11B2
   Evidence: PMID 2592361, 1741400, 9536209 Closed in the default model.

8. MAR02000, EC 1.14.15.4, 1.14.99.-
   cortisol + H+ + 2 NADPH + O2 => 11beta-hydroxyandrost-4-ene-3,17-dione + acetate + 2 H2O + 2 NADP+  (mitochondria)
   Genes: CYP17A1 or CYP11B1 or CYP11B2 or BCO2
   Evidence: PMID 10049998

9. MAR01996, EC 1.1.1.146
   cortisol + NADP+ => cortisone + H+ + NADPH  (cytosol)
   Genes: HSD11B1
   Evidence: PMID 1885595

10. MAR01999, EC 1.14.15.4, 1.14.99.9
   cortisol + H+ + 2 NADPH + O2 => 11beta-hydroxyandrost-4-ene-3,17-dione + acetate + 2 H2O + 2 NADP+  (cytosol)
   Genes: CYP17A1 or CYP11B1 or CYP11B2 or BCO2
   Evidence: PMID 10049998

11. MAR02001, EC 1.14.15.4, 1.14.99.-
   cortisol + H+ + 2 NADPH + O2 => 11beta-hydroxyandrost-4-ene-3,17-dione + acetate + 2 H2O + 2 NADP+  (endoplasmic reticulum)
   Genes: CYP17A1 or CYP11B1 or CYP11B2 or BCO2
   Evidence: PMID 10049998

Genes: HSD3B1, HSD3B2, CYP17A1, BCO2, CYP21A2, CYP11B1, CYP11B2, HSD11B1